Pathway: 2-Oxocarboxylic acid metabolism - Methanococcus maripaludis DSM 2067
KEGG pathway mmad01210
Organism: Methanococcus maripaludis DSM 2067 (Prokaryotes > Archaea > Methanobacteriota > Methanococcus)
Projected from a reference pathway through KEGG orthologs, so not all of it need apply to this organism.
Class: Pathway map

2-Oxocarboxylic acids, also called 2-oxo acids and alpha-keto acids, are the most elementary set of metabolites that includes pyruvate (2-oxopropanoate), 2-oxobutanoate, oxaloacetate (2-oxosuccinate) and 2-oxoglutarate. This diagram illustrates the architecture of chain extension and modification reaction modules for 2-oxocarboxylic acids. The chain extension module RM001 is a tricarboxylic pathway where acetyl-CoA derived carbon is used to extend the chain length by one. The chain modification modules RM002 (including RM032) and RM033, together with a reductive amination step (RC00006 or RC00036), generate basic and branched-chain amino acids, respectively. The modification module RM030 is used in the biosynthesis of glucosinolates, a class of plant secondary metabolites, for conversion to oxime followed by addition of thio-glucose moiety. Furthermore, the chain extension from 2-oxoadipate to 2-oxosuberate is followed by coenzyme B biosynthesis in methonogenic archaea.

2-Oxocarboxylic acid chain extension, 2-oxoglutarate => 2-oxoadipate => 2-oxopimelate => 2-oxosuberate (module M00608, complete in this genome)
Step 1: 2-Oxoglutarate + Acetyl-CoA => (R)-2-Hydroxybutane-1,2,4-tricarboxylate. Acetyl-CoA + H2O + 2-Oxoglutarate <=> (R)-2-Hydroxybutane-1,2,4-tricarboxylate + CoA (R00271, EC 2.3.3.14). Catalysed by methanogen homocitrate synthase: leuA_1 (MMJJ_09310).
Step 2: (R)-2-Hydroxybutane-1,2,4-tricarboxylate => (Z)-But-1-ene-1,2,4-tricarboxylate. (R)-2-Hydroxybutane-1,2,4-tricarboxylate <=> (Z)-But-1-ene-1,2,4-tricarboxylate + H2O (R03444, EC 4.2.1.114). Catalysed by methanogen homoaconitase large subunit: dmdA_1 (MMJJ_13590); methanogen homoaconitase small subunit: dmdB_1 (MMJJ_06580).
Step 3: (Z)-But-1-ene-1,2,4-tricarboxylate => Homoisocitrate. Homoisocitrate <=> (Z)-But-1-ene-1,2,4-tricarboxylate + H2O (R04371, EC 4.2.1.114). Catalysed by methanogen homoaconitase large subunit: dmdA_1; methanogen homoaconitase small subunit: dmdB_1.
- Alternative to steps 2-3: (R)-2-Hydroxybutane-1,2,4-tricarboxylate <=> Homoisocitrate (R09720, EC 4.2.1.114). Catalysed by methanogen homoaconitase large subunit: dmdA_1; methanogen homoaconitase small subunit: dmdB_1.
Step 4: Homoisocitrate => 2-Oxoadipate. Homoisocitrate + NAD+ <=> 2-Oxoadipate + CO2 + NADH + H+ (R01934, EC 1.1.1.87). Catalysed by methanogen homoisocitrate dehydrogenase: hicd_1 (MMJJ_01120).
Step 5: 2-Oxoadipate + Acetyl-CoA => (R)-(Homo)2-citrate. 2-Oxoadipate + Acetyl-CoA + H2O <=> (R)-(Homo)2-citrate + CoA (R08331, EC 2.3.3.-). Catalysed by methanogen homocitrate synthase: leuA_1.
Step 6: (R)-(Homo)2-citrate => cis-(Homo)2-aconitate. (R)-(Homo)2-citrate <=> cis-(Homo)2-aconitate + H2O (R10392, EC 4.2.1.114). Catalysed by methanogen homoaconitase large subunit: dmdA_1; methanogen homoaconitase small subunit: dmdB_1.
Step 7: cis-(Homo)2-aconitate => (-)-threo-Iso(homo)2-citrate. cis-(Homo)2-aconitate + H2O <=> (-)-threo-Iso(homo)2-citrate (R10393, EC 4.2.1.114). Catalysed by methanogen homoaconitase large subunit: dmdA_1; methanogen homoaconitase small subunit: dmdB_1.
- Alternative to steps 6-7: (R)-(Homo)2-citrate <=> (-)-threo-Iso(homo)2-citrate (R10391, EC 4.2.1.114). Catalysed by methanogen homoaconitase large subunit: dmdA_1; methanogen homoaconitase small subunit: dmdB_1.
Step 8: (-)-threo-Iso(homo)2-citrate => 2-Oxopimelate. (-)-threo-Iso(homo)2-citrate + NAD+ <=> 2-Oxopimelate + CO2 + NADH + H+ (R08214, EC 1.1.1.-). Catalysed by methanogen homoisocitrate dehydrogenase: hicd_1.
Step 9: 2-Oxopimelate + Acetyl-CoA => (R)-(Homo)3-citrate. 2-Oxopimelate + Acetyl-CoA + H2O <=> (R)-(Homo)3-citrate + CoA (R08332, EC 2.3.3.-). Catalysed by methanogen homocitrate synthase: leuA_1.
Step 10: (R)-(Homo)3-citrate => cis-(Homo)3-aconitate. (R)-(Homo)3-citrate <=> cis-(Homo)3-aconitate + H2O (R10395, EC 4.2.1.114). Catalysed by methanogen homoaconitase large subunit: dmdA_1; methanogen homoaconitase small subunit: dmdB_1.
Step 11: cis-(Homo)3-aconitate => (-)-threo-Iso(homo)3-citrate. cis-(Homo)3-aconitate + H2O <=> (-)-threo-Iso(homo)3-citrate (R10396, EC 4.2.1.114). Catalysed by methanogen homoaconitase large subunit: dmdA_1; methanogen homoaconitase small subunit: dmdB_1.
- Alternative to steps 10-11: (R)-(Homo)3-citrate <=> (-)-threo-Iso(homo)3-citrate (R10394, EC 4.2.1.114). Catalysed by methanogen homoaconitase large subunit: dmdA_1; methanogen homoaconitase small subunit: dmdB_1.
Step 12: (-)-threo-Iso(homo)3-citrate => 2-Oxosuberate. (-)-threo-Iso(homo)3-citrate + NAD+ <=> 2-Oxosuberate + CO2 + NADH + H+ (R08215, EC 1.1.1.-). Catalysed by methanogen homoisocitrate dehydrogenase: hicd_1.

Valine/isoleucine biosynthesis, pyruvate => valine / 2-oxobutanoate => isoleucine (module M00019, complete in this genome)
Step 1: Pyruvate => (S)-2-Acetolactate. (S)-2-Acetolactate + CO2 <=> 2 Pyruvate (R00226, EC 2.2.1.6). Catalysed by acetolactate synthase I/II/III large subunit: ilvB (MMJJ_03300), ilvI (MMJJ_09430); acetolactate synthase I/III small subunit: ilvH (MMJJ_03290).
Step 2: (S)-2-Acetolactate <=> 3-Hydroxy-3-methyl-2-oxobutanoic acid (R05071, EC 1.1.1.86). Catalysed by ketol-acid reductoisomerase: ilvC (MMJJ_03240).
Step 3: 3-Hydroxy-3-methyl-2-oxobutanoic acid => (R)-2,3-Dihydroxy-3-methylbutanoate. (R)-2,3-Dihydroxy-3-methylbutanoate + NADP+ <=> 3-Hydroxy-3-methyl-2-oxobutanoic acid + NADPH + H+ (R04440, EC 1.1.1.86). Catalysed by ketol-acid reductoisomerase: ilvC.
- Alternative to steps 2-3: (S)-2-Acetolactate => (R)-2,3-Dihydroxy-3-methylbutanoate. (R)-2,3-Dihydroxy-3-methylbutanoate + NADP+ <=> (S)-2-Acetolactate + NADPH + H+ (R04439, EC 1.1.1.86). Catalysed by ketol-acid reductoisomerase: ilvC.
Step 4: (R)-2,3-Dihydroxy-3-methylbutanoate => 3-Methyl-2-oxobutanoic acid. (R)-2,3-Dihydroxy-3-methylbutanoate <=> 3-Methyl-2-oxobutanoic acid + H2O (R04441, EC 4.2.1.9). Catalysed by dihydroxy-acid dehydratase: ilvD (MMJJ_07400).
Step 5: 3-Methyl-2-oxobutanoic acid <=> L-Valine. L-Valine + 2-Oxoglutarate <=> 3-Methyl-2-oxobutanoic acid + L-Glutamate (R01214, EC 2.6.1.42). Catalysed by branched-chain amino acid aminotransferase: ilvE (MMJJ_09540).
Step 6: New starting compound: 2-Oxobutanoate => (S)-2-Aceto-2-hydroxybutanoate. Pyruvate + 2-Oxobutanoate <=> (S)-2-Aceto-2-hydroxybutanoate + CO2 (R08648, EC 2.2.1.6). Catalysed by acetolactate synthase I/II/III large subunit: ilvB, ilvI; acetolactate synthase I/III small subunit: ilvH.
Step 7: (S)-2-Aceto-2-hydroxybutanoate <=> (R)-3-Hydroxy-3-methyl-2-oxopentanoate (R05069, EC 1.1.1.86). Catalysed by ketol-acid reductoisomerase: ilvC.
Step 8: (R)-3-Hydroxy-3-methyl-2-oxopentanoate => (R)-2,3-Dihydroxy-3-methylpentanoate. (R)-2,3-Dihydroxy-3-methylpentanoate + NADP+ <=> (R)-3-Hydroxy-3-methyl-2-oxopentanoate + NADPH + H+ (R05068, EC 1.1.1.86). Catalysed by ketol-acid reductoisomerase: ilvC.
Step 9: (R)-2,3-Dihydroxy-3-methylpentanoate => (S)-3-Methyl-2-oxopentanoic acid. (R)-2,3-Dihydroxy-3-methylpentanoate <=> (S)-3-Methyl-2-oxopentanoic acid + H2O (R05070, EC 4.2.1.9). Catalysed by dihydroxy-acid dehydratase: ilvD.
Step 10: (S)-3-Methyl-2-oxopentanoic acid <=> L-Isoleucine. L-Isoleucine + 2-Oxoglutarate <=> (S)-3-Methyl-2-oxopentanoic acid + L-Glutamate (R02199, EC 2.6.1.42). Catalysed by branched-chain amino acid aminotransferase: ilvE.

Ornithine biosynthesis, glutamate => ornithine (module M00028, complete in this genome)
Step 1: L-Glutamate => N-Acetyl-L-glutamate. Acetyl-CoA + L-Glutamate <=> CoA + N-Acetyl-L-glutamate (R00259, EC 2.3.1.1). Catalysed by glutamate N-acetyltransferase / amino-acid N-acetyltransferase: argJ (MMJJ_00950).
Step 2: N-Acetyl-L-glutamate => N-Acetyl-L-glutamate 5-phosphate. ATP + N-Acetyl-L-glutamate <=> ADP + N-Acetyl-L-glutamate 5-phosphate (R02649, EC 2.7.2.8). Catalysed by acetylglutamate kinase: argB (MMJJ_10330).
Step 3: N-Acetyl-L-glutamate 5-phosphate => N-Acetyl-L-glutamate 5-semialdehyde. N-Acetyl-L-glutamate 5-semialdehyde + Orthophosphate + NADP+ <=> N-Acetyl-L-glutamate 5-phosphate + NADPH + H+ (R03443, EC 1.2.1.38). Catalysed by N-acetyl-gamma-glutamyl-phosphate reductase: argC (MMJJ_09700).
Step 4: N-Acetyl-L-glutamate 5-semialdehyde => N-Acetylornithine. N-Acetylornithine + 2-Oxoglutarate <=> N-Acetyl-L-glutamate 5-semialdehyde + L-Glutamate (R02283, EC 2.6.1.11). Catalysed by acetylornithine/N-succinyldiaminopimelate aminotransferase: argD (MMJJ_17440).
Step 5: N-Acetylornithine => L-Ornithine. N-Acetylornithine + L-Glutamate <=> L-Ornithine + N-Acetyl-L-glutamate (R02282, EC 2.3.1.35). Catalysed by glutamate N-acetyltransferase / amino-acid N-acetyltransferase: argJ.

Isoleucine biosynthesis, pyruvate => 2-oxobutanoate (module M00535, complete in this genome)
Step 1: Pyruvate => (R)-2-Methylmalate. Acetyl-CoA + Pyruvate + H2O <=> (R)-2-Methylmalate + CoA (R07399, EC 2.3.3.21). Catalysed by (R)-citramalate synthase: leuA_3 (MMJJ_18360).
Step 2: (R)-2-Methylmalate => 2-Methylmaleate. (R)-2-Methylmalate <=> 2-Methylmaleate + H2O (R03896, EC 4.2.1.35). Catalysed by 3-isopropylmalate/(R)-2-methylmalate dehydratase large subunit: dmdA_2 (MMJJ_16970); 3-isopropylmalate/(R)-2-methylmalate dehydratase small subunit: dmdB_2 (MMJJ_09500).
Step 3: 2-Methylmaleate => D-erythro-3-Methylmalate. 2-Methylmaleate + H2O <=> D-erythro-3-Methylmalate (R03898, EC 4.2.1.35). Catalysed by 3-isopropylmalate/(R)-2-methylmalate dehydratase large subunit: dmdA_2; 3-isopropylmalate/(R)-2-methylmalate dehydratase small subunit: dmdB_2.
Step 4: D-erythro-3-Methylmalate => 2-Oxobutanoate. 2-Oxobutanoate + CO2 + NADH + H+ <=> D-erythro-3-Methylmalate + NAD+ (R00994, EC 1.1.1.85). Catalysed by 3-isopropylmalate dehydrogenase: hicd_2 (MMJJ_04460).

Leucine biosynthesis, 2-oxoisovalerate => 2-oxoisocaproate (module M00432, complete in this genome)
Step 1: 3-Methyl-2-oxobutanoic acid + Acetyl-CoA => alpha-Isopropylmalate. alpha-Isopropylmalate + CoA <=> Acetyl-CoA + 3-Methyl-2-oxobutanoic acid + H2O (R01213, EC 2.3.3.13). Catalysed by 2-isopropylmalate synthase: leuA_2 (MMJJ_17870).
Step 2: alpha-Isopropylmalate => (2R,3S)-3-Isopropylmalate. alpha-Isopropylmalate <=> 2-Isopropylmaleate + H2O (R03968, EC 4.2.1.33). Catalysed by 3-isopropylmalate/(R)-2-methylmalate dehydratase large subunit: dmdA_2; 3-isopropylmalate/(R)-2-methylmalate dehydratase small subunit: dmdB_2. Then: (2R,3S)-3-Isopropylmalate <=> 2-Isopropylmaleate + H2O (R04001, EC 4.2.1.33). Catalysed by 3-isopropylmalate/(R)-2-methylmalate dehydratase large subunit: dmdA_2; 3-isopropylmalate/(R)-2-methylmalate dehydratase small subunit: dmdB_2.
Step 3: (2R,3S)-3-Isopropylmalate => 4-Methyl-2-oxopentanoate. (2R,3S)-3-Isopropylmalate + NAD+ <=> (2S)-2-Isopropyl-3-oxosuccinate + NADH + H+ (R04426, EC 1.1.1.85). Catalysed by 3-isopropylmalate dehydrogenase: hicd_2. Then: 4-Methyl-2-oxopentanoate + CO2 <=> (2S)-2-Isopropyl-3-oxosuccinate (R01652). Non-enzymatic.

Further reactions
- L-Aspartate => 4-Phospho-L-aspartate. ATP + L-Aspartate <=> ADP + 4-Phospho-L-aspartate (R00480, EC 2.7.2.4). Catalysed by aspartate kinase: thrA (MMJJ_18370).
- 4-Phospho-L-aspartate => L-Aspartate 4-semialdehyde. L-Aspartate 4-semialdehyde + Orthophosphate + NADP+ <=> 4-Phospho-L-aspartate + NADPH + H+ (R02291, EC 1.2.1.11). Catalysed by aspartate-semialdehyde dehydrogenase: asd2 (MMJJ_14480).
- Links 2-Oxoglutarate + L-Phenylalanine and L-Glutamate + Phenylpyruvate. L-Phenylalanine + 2-Oxoglutarate <=> Phenylpyruvate + L-Glutamate (R00694, EC 2.6.1.1). Catalysed by aspartate aminotransferase: MMJJ_17770.
- Links 2-Oxoglutarate + L-Tyrosine and L-Glutamate + 3-(4-Hydroxyphenyl)pyruvate. L-Tyrosine + 2-Oxoglutarate <=> 3-(4-Hydroxyphenyl)pyruvate + L-Glutamate (R00734, EC 2.6.1.1). Catalysed by aspartate aminotransferase: MMJJ_17770.
- 2-Oxoglutarate => Succinyl-CoA. 2 Reduced ferredoxin + Succinyl-CoA + CO2 + 2 H+ <=> 2 Oxidized ferredoxin + 2-Oxoglutarate + CoA (R01197, EC 1.2.7.11, 1.2.7.3). Catalysed by 2-oxoglutarate/2-oxoacid ferredoxin oxidoreductase subunit alpha: korA_1 (MMJJ_07520), korA_2 (MMJJ_10980); 2-oxoglutarate/2-oxoacid ferredoxin oxidoreductase subunit beta: korB_1 (MMJJ_07530), korB_2 (MMJJ_15260); 2-oxoglutarate ferredoxin oxidoreductase subunit delta: MMJJ_11420; 2-oxoglutarate ferredoxin oxidoreductase subunit gamma: padE_2 (MMJJ_15270).
- 2-Oxoglutarate => Succinyl-CoA. 2-Oxoglutarate + CoA + NAD+ <=> Succinyl-CoA + CO2 + NADH + H+ (R08549, EC 1.2.1.105). Catalysed by dihydrolipoyl dehydrogenase: merA (MMJJ_15070).
- Homoisocitrate => Oxaloglutarate. Homoisocitrate + NAD+ <=> Oxaloglutarate + NADH + H+ (R04862, EC 1.1.1.87). Catalysed by methanogen homoisocitrate dehydrogenase: hicd_1.
- Oxaloglutarate => 2-Oxoadipate. Oxaloglutarate <=> 2-Oxoadipate + CO2 (R01936, EC 1.1.1.87). Catalysed by methanogen homoisocitrate dehydrogenase: hicd_1.
- 2-Oxoadipate => Glutaryl-CoA. 2-Oxoadipate + CoA + NAD+ <=> Glutaryl-CoA + CO2 + NADH + H+ (R01933, EC 1.2.1.-). Catalysed by dihydrolipoyl dehydrogenase: merA.
- 2-Oxoadipate <=> L-2-Aminoadipate. L-2-Aminoadipate + 2-Oxoglutarate <=> 2-Oxoadipate + L-Glutamate (R01939, EC 2.6.1.39). Catalysed by 2-aminoadipate transaminase: lysN (MMJJ_09980).
- Pyruvate => Acetyl-CoA. Pyruvate + CoA + NAD+ <=> Acetyl-CoA + CO2 + NADH + H+ (R00209, EC 1.2.1.104). Catalysed by dihydrolipoyl dehydrogenase: merA.
- Pyruvate => Acetyl-CoA. 2 Reduced ferredoxin + Acetyl-CoA + CO2 + 2 H+ <=> 2 Oxidized ferredoxin + Pyruvate + CoA (R01196, EC 1.2.7.1, 1.2.7.11). Catalysed by pyruvate ferredoxin oxidoreductase alpha subunit: porA (MMJJ_13330); pyruvate ferredoxin oxidoreductase beta subunit: porB (MMJJ_13340); pyruvate ferredoxin oxidoreductase delta subunit: porD_1 (MMJJ_13320), MMJJ_15310; pyruvate ferredoxin oxidoreductase gamma subunit: padE_1 (MMJJ_13310); 2-oxoglutarate/2-oxoacid ferredoxin oxidoreductase subunit alpha: korA_1, korA_2; 2-oxoglutarate/2-oxoacid ferredoxin oxidoreductase subunit beta: korB_1, korB_2.
- (S)-2-Acetolactate => (R)-Acetoin. (S)-2-Acetolactate <=> (R)-Acetoin + CO2 (R02948, EC 4.1.1.5). Catalysed by acetolactate decarboxylase: alsD (MMJJ_03700).
- 3-Methyl-2-oxobutanoic acid => 2-Methylpropanoyl-CoA. 3-Methyl-2-oxobutanoic acid + CoA + NAD+ <=> 2-Methylpropanoyl-CoA + CO2 + NADH + H+ (R01210, EC 1.2.1.25). Catalysed by dihydrolipoyl dehydrogenase: merA.
- 3-Methyl-2-oxobutanoic acid => 2-Methylpropanoyl-CoA. 3-Methyl-2-oxobutanoic acid + CoA + 2 Oxidized ferredoxin <=> 2-Methylpropanoyl-CoA + CO2 + 2 Reduced ferredoxin + H+ (R07160, EC 1.2.7.7). Catalysed by 2-oxoisovalerate ferredoxin oxidoreductase alpha subunit: korA_3 (MMJJ_15730); 2-oxoisovalerate ferredoxin oxidoreductase beta subunit: korB_3 (MMJJ_15740); 2-oxoisovalerate ferredoxin oxidoreductase delta subunit: MMJJ_15720.
- 2-Oxobutanoate => Propanoyl-CoA. 2 Oxidized ferredoxin + 2-Oxobutanoate + CoA <=> 2 Reduced ferredoxin + Propanoyl-CoA + CO2 + 2 H+ (R01199, EC 1.2.7.1). Catalysed by pyruvate ferredoxin oxidoreductase alpha subunit: porA; pyruvate ferredoxin oxidoreductase beta subunit: porB; pyruvate ferredoxin oxidoreductase delta subunit: porD_1, MMJJ_15310; pyruvate ferredoxin oxidoreductase gamma subunit: padE_1.
- 2-Oxobutanoate <=> (S)-2-Aminobutanoate. (S)-2-Aminobutanoate + 2-Oxoglutarate <=> 2-Oxobutanoate + L-Glutamate (R10991, EC 2.6.1.42). Catalysed by branched-chain amino acid aminotransferase: ilvE.
- (S)-3-Methyl-2-oxopentanoic acid => (S)-2-Methylbutanoyl-CoA. (S)-3-Methyl-2-oxopentanoic acid + CoA + NAD+ <=> (S)-2-Methylbutanoyl-CoA + CO2 + NADH + H+ (R03171, EC 1.2.1.25). Catalysed by dihydrolipoyl dehydrogenase: merA.
- (S)-3-Methyl-2-oxopentanoic acid => (S)-2-Methylbutanoyl-CoA. (S)-3-Methyl-2-oxopentanoic acid + CoA + 2 Oxidized ferredoxin <=> (S)-2-Methylbutanoyl-CoA + CO2 + 2 Reduced ferredoxin + H+ (R08567, EC 1.2.7.7). Catalysed by 2-oxoisovalerate ferredoxin oxidoreductase alpha subunit: korA_3; 2-oxoisovalerate ferredoxin oxidoreductase beta subunit: korB_3; 2-oxoisovalerate ferredoxin oxidoreductase delta subunit: MMJJ_15720.
- Oxaloacetate <=> L-Aspartate. L-Aspartate + 2-Oxoglutarate <=> Oxaloacetate + L-Glutamate (R00355, EC 2.6.1.1). Catalysed by aspartate aminotransferase: MMJJ_17770.
- alpha-Isopropylmalate => (2R,3S)-3-Isopropylmalate. (2R,3S)-3-Isopropylmalate <=> alpha-Isopropylmalate (R10170, EC 4.2.1.33). Catalysed by 3-isopropylmalate/(R)-2-methylmalate dehydratase large subunit: dmdA_2; 3-isopropylmalate/(R)-2-methylmalate dehydratase small subunit: dmdB_2.
- (2R,3S)-3-Isopropylmalate => 4-Methyl-2-oxopentanoate. (2R,3S)-3-Isopropylmalate + NAD+ <=> 4-Methyl-2-oxopentanoate + CO2 + NADH + H+ (R10052, EC 1.1.1.85). Catalysed by 3-isopropylmalate dehydrogenase: hicd_2.
- 4-Methyl-2-oxopentanoate <=> L-Leucine. L-Leucine + 2-Oxoglutarate <=> 4-Methyl-2-oxopentanoate + L-Glutamate (R01090, EC 2.6.1.42). Catalysed by branched-chain amino acid aminotransferase: ilvE.
- 4-Methyl-2-oxopentanoate => 3-Methylbutanoyl-CoA. 4-Methyl-2-oxopentanoate + CoA + NAD+ <=> 3-Methylbutanoyl-CoA + CO2 + NADH + H+ (R01651, EC 1.2.1.25). Catalysed by dihydrolipoyl dehydrogenase: merA.
- 4-Methyl-2-oxopentanoate => 3-Methylbutanoyl-CoA. 4-Methyl-2-oxopentanoate + CoA + 2 Oxidized ferredoxin <=> 3-Methylbutanoyl-CoA + CO2 + 2 Reduced ferredoxin + H+ (R08566, EC 1.2.7.7). Catalysed by 2-oxoisovalerate ferredoxin oxidoreductase alpha subunit: korA_3; 2-oxoisovalerate ferredoxin oxidoreductase beta subunit: korB_3; 2-oxoisovalerate ferredoxin oxidoreductase delta subunit: MMJJ_15720.
- L-Alanine <=> Pyruvate. L-Alanine + Glyoxylate <=> Pyruvate + Glycine (R00369, EC 2.6.1.-). Catalysed by 2-aminoadipate transaminase: lysN.
- 2-(2'-Methylthio)ethylmalic acid <=> 3-(2'-Methylthio)ethylmalic acid (R08620, EC 4.2.1.170). Catalysed by 3-isopropylmalate/(R)-2-methylmalate dehydratase large subunit: dmdA_2.
- Links 2-Oxo-5-methylthiopentanoic acid and Homomethionine. 2-Oxo-5-methylthiopentanoic acid + L-Amino acid <=> Homomethionine + 2-Oxo acid (R08622, EC 2.6.1.-). Catalysed by branched-chain amino acid aminotransferase: ilvE.
- 2-(3'-Methylthio)propylmalic acid <=> 3-(3'-Methylthio)propylmalic acid (R08624, EC 4.2.1.170). Catalysed by 3-isopropylmalate/(R)-2-methylmalate dehydratase large subunit: dmdA_2.
- Links 2-Oxo-6-methylthiohexanoic acid and Dihomomethionine. 2-Oxo-6-methylthiohexanoic acid + L-Amino acid <=> Dihomomethionine + 2-Oxo acid (R08626, EC 2.6.1.-). Catalysed by branched-chain amino acid aminotransferase: ilvE.
- 2-(4'-Methylthio)butylmalic acid <=> 3-(4'-Methylthio)butylmalic acid (R08628, EC 4.2.1.170). Catalysed by 3-isopropylmalate/(R)-2-methylmalate dehydratase large subunit: dmdA_2.
- 2-(5'-Methylthio)pentylmalic acid <=> 3-(5'-Methylthio)pentylmalic acid (R08634, EC 4.2.1.170). Catalysed by 3-isopropylmalate/(R)-2-methylmalate dehydratase large subunit: dmdA_2.
- 2-(6'-Methylthio)hexylmalic acid <=> 3-(6'-Methylthio)hexylmalic acid (R08641, EC 4.2.1.170). Catalysed by 3-isopropylmalate/(R)-2-methylmalate dehydratase large subunit: dmdA_2.
- 2-(7'-Methylthio)heptylmalic acid <=> 3-(7'-Methylthio)heptylmalic acid (R08645, EC 4.2.1.170). Catalysed by 3-isopropylmalate/(R)-2-methylmalate dehydratase large subunit: dmdA_2.

Modules complete in this genome
- Valine/isoleucine biosynthesis, pyruvate => valine / 2-oxobutanoate => isoleucine (M00019)
- Ornithine biosynthesis, glutamate => ornithine (M00028)
- Isoleucine biosynthesis, pyruvate => 2-oxobutanoate (M00535)
- 2-Oxocarboxylic acid chain extension, 2-oxoglutarate => 2-oxoadipate => 2-oxopimelate => 2-oxosuberate (M00608)
- Leucine biosynthesis, 2-oxoisovalerate => 2-oxoisocaproate (M00432)
- Pyruvate oxidation, pyruvate => acetyl-CoA (M00307)

Related pathways
- Citrate cycle (TCA cycle); Arginine biosynthesis; Alanine, aspartate and glutamate metabolism; Glycine, serine and threonine metabolism; Cysteine and methionine metabolism; Valine, leucine and isoleucine biosynthesis; Lysine biosynthesis; Lysine degradation; Pyruvate metabolism; Propanoate metabolism; Methane metabolism
